One subsystem of Carnobacterium_maltaromaticum_A35_bc79__testmultiplegenomes.RAST.fbamodel (TheMEMOLab/SalmonMicrobialGenomeAtlas_SMGA), a genome-scale metabolic model of Carnobacterium maltaromaticum: 4 reactions and 4 genes.
The model file names no subsystems; reactions are grouped by the subsystem or pathway that their identifiers have in BiGG, VMH, KEGG or MetaCyc, so a group may be only a fragment of its pathway.

- 2 H2O + O2 -> 2 H2O2 in the cytosol_0. hydrogen-peroxide:hydrogen-peroxide oxidoreductase (EC 1.11.1.21, 1.11.1.6), encoded by Carnobacterium_maltaromaticum_A35_bc79__testmultiplegenomes.RAST.CDS.3750 or Carnobacterium_maltaromaticum_A35_bc79__testmultiplegenomes.RAST.CDS.3751.
- NAD + Glycerate <-> NADH + H+ + Tartronate semialdehyde in the cytosol_0. Glycerate NAD plus oxidoreductase (EC 1.1.1.60), encoded by Carnobacterium_maltaromaticum_A35_bc79__testmultiplegenomes.RAST.CDS.2744.
- NADP + Glycerate <-> NADPH + H+ + Tartronate semialdehyde in the cytosol_0. Glycerate NADP plus oxidoreductase (EC 1.1.1.60), encoded by Carnobacterium_maltaromaticum_A35_bc79__testmultiplegenomes.RAST.CDS.2744.
- H2O + 2-Phosphoglycolate -> Phosphate + Glycolate in the cytosol_0. 2-Phosphoglycolate phosphohydrolase (EC 3.1.3.18), encoded by Carnobacterium_maltaromaticum_A35_bc79__testmultiplegenomes.RAST.CDS.354.

Genes: Carnobacterium_maltaromaticum_A35_bc79__testmultiplegenomes.RAST.CDS.3750, Carnobacterium_maltaromaticum_A35_bc79__testmultiplegenomes.RAST.CDS.3751, Carnobacterium_maltaromaticum_A35_bc79__testmultiplegenomes.RAST.CDS.2744, Carnobacterium_maltaromaticum_A35_bc79__testmultiplegenomes.RAST.CDS.354

Subsystem: Glyoxylate and dicarboxylate metabolism